Valine, leucine, and isoleucine metabolism in Blautia nov ERR1022340
Subsystem of AGORA2 Blautia nov ERR1022340, a genome-scale metabolic model of Blautia nov ERR1022340, version 2.01. It holds 20 reactions and 15 genes.

reaction | equation | compartment | EC | gene rule | PMID
23DHMPO: (R)-2,3-Dihydroxy-3-methylpentanoate:NADP+ oxidoreductase | (R)-2,3-Dihydroxy-3-methylpentanoate + NADP+ <-> (R)-3-Hydroxy-3-methyl-2-oxopentanoate + H+ + NADPH | cytosol | 1.1.1.86 | ERR1022340.contigs.RAST.CDS.592 | -
2AHBUTI: (S)-2-Aceto-2-hydroxybutanoate isomerase | (S)-2-Aceto-2-hydroxybutanoate <-> (R)-3-Hydroxy-3-methyl-2-oxopentanoate | cytosol | 1.1.1.86, 5.4.99.3 | ERR1022340.contigs.RAST.CDS.592 | -
DHAD1: dihydroxy-acid dehydratase (2,3-dihydroxy-3-methylbutanoate) | (R)-2,3-Dihydroxy-3-methylbutanoate -> 3-methyl-2-oxobutanoate + H2O | cytosol | 4.2.1.9 | ERR1022340.contigs.RAST.CDS.1431 | -
3MOBS: 3-methyl-2-oxobutanoate synthase | 3-Carboxy-3-hydroxy-4-methylpentanoate + CoA + H+ <-> 3-methyl-2-oxobutanoate + Acetyl-CoA + H2O | cytosol | 2.3.3.13, 4.1.3.12 | ERR1022340.contigs.RAST.CDS.608 or ERR1022340.contigs.RAST.CDS.2912 | -
VALTA: Valine Transaminase | 2-Oxoglutarate + L-valine <-> 3-methyl-2-oxobutanoate + L-glutamate | cytosol | 2.6.1.42, 2.6.1.6 | ERR1022340.contigs.RAST.CDS.1324 | -
ILETA: Isoleucine Transaminase | 2-Oxoglutarate + L-isoleucine <-> 3-methyl-2-oxopentanoate + L-glutamate | cytosol | 2.6.1.42 | ERR1022340.contigs.RAST.CDS.1324 | -
OIVD3: 2-oxoisovalerate dehydrogenase (acylating; 3-methyl-2-oxopentanoate) | 3-methyl-2-oxopentanoate + CoA + NAD+ -> 2-methylbutanoyl-CoA(4-) + CO2 + NADH | cytosol | 1.2.1.25 | - | -
LEUTA: Leucine Transaminase | 2-Oxoglutarate + L-leucine <-> 4-methyl-2-oxopentanoate + L-glutamate | cytosol | 2.6.1.42, 2.6.1.6, 2.6.1.67 | ERR1022340.contigs.RAST.CDS.1324 | -
OIVD1r: 2-oxoisovalerate dehydrogenase (acylating; 4-methyl-2-oxopentaoate) | 4-methyl-2-oxopentanoate + CoA + NAD+ <-> CO2 + Isovaleryl-CoA + NADH | cytosol | 1.2.1.25 | - | -
DHAD2: Dihydroxy-acid dehydratase (2,3-dihydroxy-3-methylpentanoate) | (R)-2,3-Dihydroxy-3-methylpentanoate -> 3-methyl-2-oxopentanoate + H2O | cytosol | 4.2.1.9 | ERR1022340.contigs.RAST.CDS.1431 | -
IPMDr: 3-isopropylmalate dehydrogenase (EC 1.1.1.85) | 3-Carboxy-2-hydroxy-4-methylpentanoate + NAD+ <-> 3-Carboxy-4-methyl-2-oxopentanoate + H+ + NADH | cytosol | 1.1.1.85 | ERR1022340.contigs.RAST.CDS.1430 | -
IPPMIa: 3-isopropylmalate dehydratase | 3-Carboxy-2-hydroxy-4-methylpentanoate <-> 2-Isopropylmaleate + H2O | cytosol | 4.2.1.33 | (ERR1022340.contigs.RAST.CDS.2603 or ERR1022340.contigs.RAST.CDS.2605) or (ERR1022340.contigs.RAST.CDS.2604 or ERR1022340.contigs.RAST.CDS.2606) or ((ERR1022340.contigs.RAST.CDS.2603 or ERR1022340.contigs.RAST.CDS.2605) and (ERR1022340.contigs.RAST.CDS.2604 or ERR1022340.contigs.RAST.CDS.2606)) | -
IPPMIb: 2-isopropylmalate hydratase | 2-Isopropylmaleate + H2O <-> 3-Carboxy-3-hydroxy-4-methylpentanoate | cytosol | 4.2.1.33 | (ERR1022340.contigs.RAST.CDS.2605 or ERR1022340.contigs.RAST.CDS.2603) or (ERR1022340.contigs.RAST.CDS.2604 or ERR1022340.contigs.RAST.CDS.2606) or ((ERR1022340.contigs.RAST.CDS.2606 or ERR1022340.contigs.RAST.CDS.2604) and (ERR1022340.contigs.RAST.CDS.2605 or ERR1022340.contigs.RAST.CDS.2603)) | -
KARA1: ketol-acid reductoisomerase (2,3-dihydroxy-3-methylbutanoate) | (R)-2,3-Dihydroxy-3-methylbutanoate + NADP+ <-> (S)-2-Acetolactate + H+ + NADPH | cytosol | 1.1.1.86 | ERR1022340.contigs.RAST.CDS.592 | -
ACLS_b: 2-Acetolactate pyruvate-lyase (carboxylating) | (S)-2-Acetolactate + Thiamine diphosphate <-> Hydroxy ethyl Thiamin diphosphate + Pyruvate | cytosol | 2.2.1.6 | (ERR1022340.contigs.RAST.CDS.2733 or ERR1022340.contigs.RAST.CDS.1432) and (ERR1022340.contigs.RAST.CDS.2734 or ERR1022340.contigs.RAST.CDS.591) | -
ACHBPL: (S)-2-Aceto-2-hydroxybutanoate pyruvate-lyase (carboxylating) | 2-Oxobutanoate + Hydroxy ethyl Thiamin diphosphate <-> (S)-2-Aceto-2-hydroxybutanoate + Thiamine diphosphate | cytosol | 2.2.1.6 | (ERR1022340.contigs.RAST.CDS.591 or ERR1022340.contigs.RAST.CDS.2734) and (ERR1022340.contigs.RAST.CDS.2733 or ERR1022340.contigs.RAST.CDS.1432) | -
ACLS_a: pyruvatethiamin diphosphate acetaldehydetransferase | H+ + Pyruvate + Thiamine diphosphate -> CO2 + Hydroxy ethyl Thiamin diphosphate | cytosol | 2.2.1.6 | (ERR1022340.contigs.RAST.CDS.1432 or ERR1022340.contigs.RAST.CDS.2733) and (ERR1022340.contigs.RAST.CDS.591 or ERR1022340.contigs.RAST.CDS.2734) | -
ALACI: (S)-2-Acetolactate isomerase | (S)-2-Acetolactate <-> 2-Oxo-3-hydroxyisovalerate | cytosol | 5.4.99.3, 1.1.1.86 | ERR1022340.contigs.RAST.CDS.592 | -
KARA3: ketol-acid reductoisomerase (2,3-dihydroxy-3-methylbutanoate) | (R)-2,3-Dihydroxy-3-methylbutanoate + NADP+ <-> 2-Oxo-3-hydroxyisovalerate + H+ + NADPH | cytosol | 1.1.1.86 | ERR1022340.contigs.RAST.CDS.592 | -
MMSAD2: methylmalonate-semialdehyde dehydrogenase (propanol) | CoA + NAD+ + Propanal -> H+ + NADH + Propanoyl-CoA | cytosol | 1.2.1.27 | ERR1022340.contigs.RAST.CDS.2498 | -